5-aminoimidazole ribonucleotide biosynthesis II in an organism or community that the file does not name
Subsystem of L_lactis_NZ9000 (DriesClose/Validation-PaRMMoSaHN), a genome-scale metabolic model of an organism or community that the file does not name. It holds 4 reactions and 5 genes.

reaction | equation | compartment | EC | gene rule | PMID
rxn00790_c0: 5-phosphoribosylamine:diphosphate phospho-alpha-D-ribosyltransferase (glutamate-amidating) | H2O + L-Glutamine + PRPP => PPi + H+ + L-Glutamate + 5-Phosphoribosylamine | cytosol | 2.4.2.14 | KDHFCO_05105 | -
rxn02895_c0: 5-Phospho-D-ribosylamine:glycine ligase (ADP-forming) | ATP + Glycine + 5-Phosphoribosylamine => Phosphate + H+ + ADP + GAR | cytosol | 6.3.4.13, 6.3.1.3 | KDHFCO_05235 | -
rxn03084_c0: 5'-Phosphoribosylformylglycinamide:L-glutamine amido-ligase (ADP-forming) | H2O + ATP + L-Glutamine + N-Formyl-GAR => Phosphate + H+ + ADP + L-Glutamate + 5'-Phosphoribosylformylglycinamidine | cytosol | 6.3.5.3 | KDHFCO_05095 and KDHFCO_05100 | -
rxn02937_c0: 2-(Formamido)-N1-(5-phosphoribosyl)acetamidine cyclo-ligase (ADP-forming) | ATP + 5'-Phosphoribosylformylglycinamidine => Phosphate + H+ + ADP + AIR | cytosol | 6.3.3.1 | KDHFCO_05165 | -

Genes: KDHFCO_05105, KDHFCO_05235, KDHFCO_05165, KDHFCO_05095, KDHFCO_05100